A KEGG organism pathway
Organism: Burkholderia pseudomallei A79A (Prokaryotes > Bacteria > Betaproteobacteria > Burkholderia)
Derived from the reference map by orthology, which does not show that the pathway is active here.

## Genes
  fliE (X996_479): flagellar hook-basal body complex protein FliE [K02408]
  fliF (X996_480): flagellar M-ring protein FliF [K02409]
  fliG (X996_481): flagellar motor switch protein FliG [K02410]
  X996_482: flagellar assembly FliH family protein [K02411]
  fliI (X996_483): flagellar protein export ATPase FliI [K02412; EC 7.4.2.8]
  fliJ (X996_484): flagellar export protein FliJ [K02413]
  X996_485: flagellar hook-length control FliK family protein [K02414]
  X996_652: flagellar basal body-associated FliL family protein [K02415]
  fliM (X996_651): flagellar motor switch protein FliM [K02416]
  fliN (X996_650): flagellar motor switch protein FliN [K02417]
  fliO (X996_649): flagellar biosynthetic protein FliO [K02418]
  fliP (X996_648): flagellar biosynthetic protein FliP [K02419]
  fliQ (X996_647): flagellar biosynthetic protein FliQ [K02420]
  fliR (X996_646): flagellar biosynthetic protein FliR [K02421]
  flhA (X996_820): flagellar biosynthesis protein FlhA [K02400]
  flhB (X996_819): flagellar biosynthetic protein FlhB [K02401]
  flgA (X996_441): flagella basal body P-ring formation protein FlgA [K02386]
  flgB (X996_440): flagellar basal-body rod protein FlgB [K02387]
  flgC (X996_439): flagellar basal-body rod protein FlgC [K02388]
  X996_438: hypothetical protein [K02389]
  X996_437: flagellar hook-basal body family protein [K02390]
  flgF (X996_436): flagellar basal-body rod protein FlgF [K02391]
  flgF (X996_435): flagellar basal-body rod protein FlgF [K02392]
  X996_434: flagellar L-ring family protein [K02393]
  X996_433: flagellar P-ring family protein [K02394]
  flgJ (X996_432): flagellar rod assembly protein/muramidase FlgJ [K02395]
  flgK (X996_430): flagellar hook-associated protein FlgK [K02396]
  flgL (X996_429): flagellar hook-associated protein 3 [K02397]
  X996_795: hypothetical protein [K02406]
  X996_794: flagellar hook-associated family protein [K02407]
  X996_4097: flagellar hook-associated family protein [K02407]
  fliS (X996_478): flagellar protein FliS [K02422]
  X996_477: flagellar FliT family protein [K02423]
  X996_793: flagellar FliT family protein [K02423]
  motA (X996_805): flagellar motor stator protein MotA [K02556]
  motB (X996_806): motility protein B [K02557]
  flgM (X996_442): flagellar biosynthesis anti-sigma factor FlgM [K02398]
  X996_443: flgN family protein [K02399]
  X996_1551: bacterial extracellular solute-binding s, 3 family protein [K02424]
  X996_2589: bacterial extracellular solute-binding s, 3 family protein [K02424]
  X996_568: RNA polymerase sigma factor, sigma-70 family protein [K03086]
  rpoD (X996_5785): RNA polymerase sigma factor RpoD [K03086]
  X996_803: flagellar transcriptional activator family protein [K02403]
  X996_1391: flagellar transcriptional activator family protein [K02403]
  flhC (X996_804): flagellar transcriptional regulator FlhC [K02402]
  rpoN (X996_141): RNA polymerase sigma-54 factor [K03092]
  rpoN (X996_5286): RNA polymerase sigma-54 factor [K03092]
  X996_823: RNA polymerase sigma factor, FliA/WhiG family protein [K02405]

The pathway described above: Flagellar assembly - Burkholderia pseudomallei A79A
KEGG pathway bpso02040
Class: Cellular Processes > Cell motility
